One subsystem of AGORA2 Prevotella pleuritidis JCM 14110, a genome-scale metabolic model of Prevotella pleuritidis JCM 14110, version 2.01: 29 reactions and 14 genes.
Reactions are grouped by the subsystem they have in other AGORA2 strains.

1. D-alanine-polyphosphoribitol ligase
   45 D-alanine + 45 ATP + Prenol-45n teichoic acid => 45 AMP + 45 H2O + 45 Diphosphate + Prenol-45n teichoic acid-alanine substituted  (cytoplasm)
   Genes: JCM14110_RS09845 and unknown genes

2. glutamine synthetase (uaaAgld), EC 6.3.1.2
   ATP + Ammonium + Undecaprenyl-diphospho-N-acetylmuramoyl-(N-acetylglucosamine)-L-alanyl-D-glutamyl-L-lysyl-D-alanyl-D-alanine => ADP + H+ + phosphate + Undecaprenyl-diphospho-N-acetylmuramoyl-(N-acetylglucosamine)-L-alanyl-D-glutaminyl-L-lysyl-D-alanyl-D-alanine  (cytoplasm)
   Genes: JCM14110_RS06585

3. phosphoglucosamine mutase, EC 5.4.2.10
   D-Glucosamine 1-phosphate <=> D-Glucosamine 6-phosphate  (cytoplasm)
   Genes: JCM14110_RS05530

4. Stearoyl-glycerol-3-phosphate O-acyltransferase
   Glycerol 3-phosphate + Stearoyl-CoA (n-C18:0CoA) => 1-octadecanoyl-sn-glycerol 3-phosphate + CoA  (cytoplasm)

5. DTDP-4-Dehydrorhamnose 3, 5-Epimerase, EC 5.1.3.13
   dTDP-4-dehydro-6-deoxy-alpha-D-glucose(2-) => dTDP-4-dehydro-6-deoxy-L-mannose(2-)  (cytoplasm)
   Genes: JCM14110_RS00515

6. myristoyl-lipoteichoic acid synthesis (n=24), linked, N-acetylglucosamine substituted, EC 2.7.8.-
   Myristoyllipoteichoic acid (n=24), linked, unsubstituted + 24 UDP-N-acetyl-alpha-D-glucosamine(2-) <=> 24 H+ + Myristoyllipoteichoic acid (n=24), linked, N-acetyl-D-glucosamine + 24 UDP  (cytoplasm)
   Genes: JCM14110_RS08220

7. palmitoyl-lipoteichoic acid synthesis (n=24), linked, N-acetylglucosamine substituted, EC 2.7.8.-
   Palmitoyllipoteichoic acid (n=24), linked, unsubstituted + 24 UDP-N-acetyl-alpha-D-glucosamine(2-) <=> 24 H+ + Palmitoyllipoteichoic acid (n=24), linked, N-acetyl-D-glucosamine + 24 UDP  (cytoplasm)
   Genes: JCM14110_RS08220

8. stearoyl-lipoteichoic acid synthesis (n=24), linked, N-acetylglucosamine substituted, EC 2.7.8.-
   Stearoyllipoteichoic acid (n=24), linked, unsubstituted + 24 UDP-N-acetyl-alpha-D-glucosamine(2-) <=> 24 H+ + Stearoyllipoteichoic acid (n=24), linked, N-acetyl-D-glucosamine + 24 UDP  (cytoplasm)
   Genes: JCM14110_RS08220

9. anteisopentadecanoyl-lipoteichoic acid synthesis (n=24), linked, N-acetylglucosamine substituted, EC 2.7.8.-
   Anteisopentadecanoyllipoteichoic acid (n=24), linked, unsubstituted + 24 UDP-N-acetyl-alpha-D-glucosamine(2-) <=> Anteisopentadecanoyllipoteichoic acid (n=24), linked, N-acetyl-D-glucosamine + 24 H+ + 24 UDP  (cytoplasm)
   Genes: JCM14110_RS08220

10. anteisoheptadecanoyl-lipoteichoic acid synthesis (n=24), linked, N-acetylglucosamine substituted, EC 2.7.8.-
   Anteisoheptadecanoyllipoteichoic acid (n=24), linked, unsubstituted + 24 UDP-N-acetyl-alpha-D-glucosamine(2-) <=> Anteisoheptadecanoyllipoteichoic acid (n=24), linked, N-acetyl-D-glucosamine + 24 H+ + 24 UDP  (cytoplasm)
   Genes: JCM14110_RS08220

11. isotetradecanoyl-lipoteichoic acid synthesis (n=24), linked, N-acetylglucosamine substituted, EC 2.7.8.-
   Isotetradecanoyllipoteichoic acid (n=24), linked, unsubstituted + 24 UDP-N-acetyl-alpha-D-glucosamine(2-) <=> 24 H+ + Isotetradecanoyllipoteichoic acid (n=24), linked, N-acetyl-D-glucosamine + 24 UDP  (cytoplasm)
   Genes: JCM14110_RS08220

12. isopentadecanoyl-lipoteichoic acid synthesis (n=24), linked, N-acetylglucosamine substituted, EC 2.7.8.-
   Isopentadecanoyllipoteichoic acid (n=24), linked, unsubstituted + 24 UDP-N-acetyl-alpha-D-glucosamine(2-) <=> 24 H+ + Isopentadecanoyllipoteichoic acid (n=24), linked, N-acetyl-D-glucosamine + 24 UDP  (cytoplasm)
   Genes: JCM14110_RS08220

13. isohexadecanoyl-lipoteichoic acid synthesis (n=24), linked, N-acetylglucosamine substituted, EC 2.7.8.-
   Isohexadecanoyllipoteichoic acid (n=24), linked, unsubstituted + 24 UDP-N-acetyl-alpha-D-glucosamine(2-) <=> 24 H+ + Isohexadecanoyllipoteichoic acid (n=24), linked, N-acetyl-D-glucosamine + 24 UDP  (cytoplasm)
   Genes: JCM14110_RS08220

14. isoheptadecanoyl-lipoteichoic acid synthesis (n=24), linked, N-acetylglucosamine substituted, EC 2.7.8.-
   Isoheptadecanoyllipoteichoic acid (n=24), linked, unsubstituted + 24 UDP-N-acetyl-alpha-D-glucosamine(2-) <=> 24 H+ + Isoheptadecanoyllipoteichoic acid (n=24), linked, N-acetyl-D-glucosamine + 24 UDP  (cytoplasm)
   Genes: JCM14110_RS08220

15. UDP-N-acetylenolpyruvoylglucosamine reductase, EC 1.1.1.158
   H+ + NADPH + UDP-N-acetyl-3-O-(1-carboxyvinyl)-D-glucosamine => NADP+ + UDP-N-acetylmuramate  (cytoplasm)
   Genes: JCM14110_RS03120

16. UDP-N-acetylmuramoyl-L-alanine synthetase, EC 6.3.2.8
   L-alanine + ATP + UDP-N-acetylmuramate => ADP + H+ + phosphate + UDP-N-acetylmuramoyl-L-alanine  (cytoplasm)
   Genes: JCM14110_RS01720

17. UDP-N-acetylmuramoyl-L-alanyl-D-glutamate synthetase, EC 6.3.2.9
   ATP + D-Glutamate + UDP-N-acetylmuramoyl-L-alanine => ADP + H+ + phosphate + UDP-N-acetylmuramoyl-L-alanyl-D-glutamate  (cytoplasm)
   Genes: JCM14110_RS01735

18. UDP-N-acetylmuramoyl-L-alanyl-D-glutamyl-meso-2,6-diaminopimelate synthetase, EC 6.3.2.13
   meso-2,6-Diaminoheptanedioate + ATP + UDP-N-acetylmuramoyl-L-alanyl-D-glutamate => ADP + H+ + phosphate + UDP-N-acetylmuramoyl-L-alanyl-D-gamma-glutamyl-meso-2,6-diaminopimelate  (cytoplasm)
   Genes: JCM14110_RS01745

19. UDP-N-acetylmuramoyl-L-alanyl-D-glutamyl-meso-2,6-diaminopimeloyl-D-alanyl-D-alanine synthetase, EC 6.3.2.15
   D-Alanyl-D-alanine + ATP + UDP-N-acetylmuramoyl-L-alanyl-D-gamma-glutamyl-meso-2,6-diaminopimelate => ADP + H+ + phosphate + UDP-N-acetylmuramoyl-L-alanyl-D-glutamyl-meso-2,6-diaminopimeloyl-D-alanyl-D-alanine  (cytoplasm)

20. phospho-N-acetylmuramoyl-pentapeptide-transferase (meso-2,6-diaminopimelate), EC 2.7.8.13
   Undecaprenyl phosphate + UDP-N-acetylmuramoyl-L-alanyl-D-glutamyl-meso-2,6-diaminopimeloyl-D-alanyl-D-alanine => Undecaprenyl-diphospho-N-acetylmuramoyl-L-alanyl-D-glutamyl-meso-2,6-diaminopimeloyl-D-alanyl-D-alanine + UMP  (cytoplasm)
   Genes: JCM14110_RS01740

21. UDP-N-acetylglucosamine-N-acetylmuramyl-(pentapeptide)pyrophosphoryl-undecaprenol N-acetylglucosamine transferase, EC 2.4.1.227
   UDP-N-acetyl-alpha-D-glucosamine(2-) + Undecaprenyl-diphospho-N-acetylmuramoyl-L-alanyl-D-glutamyl-meso-2,6-diaminopimeloyl-D-alanyl-D-alanine => H+ + Undecaprenyl-diphospho-N-acetylmuramoyl-(N-acetylglucosamine)-L-ala-D-glu-meso-2,6-diaminopimeloyl-D-ala-D-ala + UDP  (cytoplasm)
   Genes: JCM14110_RS01725

22. glutamine synthetase (uaagmda), EC 6.3.1.2
   ATP + Ammonium + Undecaprenyl-diphospho-N-acetylmuramoyl-(N-acetylglucosamine)-L-ala-D-glu-meso-2,6-diaminopimeloyl-D-ala-D-ala => ADP + H+ + phosphate + Undecaprenyl-diphospho-N-acetylmuramoyl-(N-acetylglucosamine)-L-alanyl-D-glutaminyl-meso-2,6-diaminopimeloyl-D-alanyl-D-alanine  (cytoplasm)
   Genes: JCM14110_RS06585

23. Peptidoglycan subunit synthesis
   Peptidoglycan polymer (n-1 subunits) + H+ + Undecaprenyl-diphospho-N-acetylmuramoyl-(N-acetylglucosamine)-L-ala-D-glu-meso-2,6-diaminopimeloyl-D-ala-D-ala => Peptidoglycan polymer (n subunits) + CO2 + Undecaprenyl diphosphate  (cytoplasm)
   Genes: JCM14110_RS00950

24. undecaprenyl-diphosphatase, EC 3.6.1.27
   H2O + Undecaprenyl diphosphate => H+ + phosphate + Undecaprenyl phosphate  (cytoplasm)
   Genes: JCM14110_RS04870

25. UDP-N-acetylglucosamine:undecaprenylphosphate N-acetylglucosamine -1-phosphate transferase, EC 2.7.8.33
   UDP-N-acetyl-alpha-D-glucosamine(2-) + Undecaprenyl phosphate => UMP + Undecaprenyl diphospho N-acetyl-glucosamine  (cytoplasm)
   Genes: JCM14110_RS08220

26. phospho-N-acetylmuramoyl-pentapeptide-transferase (gamma-glutamate), EC 2.7.8.13
   UDP-N-acetylmuramoyl-L-alanyl-gamma-D-glutamyl-L-lysyl-D-alanyl-D-alanine + Undecaprenyl phosphate => Undecaprenyl-diphospho-N-acetylmuramoyl-L-alanyl-gamma-D-glutamyl-L-lysyl-D-alanyl-D-alanine + UMP  (cytoplasm)
   Genes: JCM14110_RS01740

27. UDP-N-acetylglucosamine-N-acetylmuramyl-(pentapeptide)pyrophosphoryl-undecaprenol N-acetylglucosamine transferase, EC 2.4.1.227
   Undecaprenyl-diphospho-N-acetylmuramoyl-L-alanyl-gamma-D-glutamyl-L-lysyl-D-alanyl-D-alanine + UDP-N-acetyl-alpha-D-glucosamine(2-) => H+ + Undecaprenyl-diphospho-N-acetylmuramoyl-(N-acetylglucosamine)-L-alanyl-gamma-D-glutamyl-L-lysyl-D-alanyl-D-alanine + UDP  (cytoplasm)
   Genes: JCM14110_RS01725

28. glutamine synthetase (uaaGgla), EC 6.3.1.2
   ATP + Ammonium + Undecaprenyl-diphospho-N-acetylmuramoyl-(N-acetylglucosamine)-L-alanyl-gamma-D-glutamyl-L-lysyl-D-alanyl-D-alanine => ADP + H+ + phosphate + Undecaprenyl-diphospho-N-acetylmuramoyl-(N-acetylglucosamine)-L-alanyl-D-isoglutaminyl-L-lysyl-D-alanyl-D-alanine  (cytoplasm)
   Genes: JCM14110_RS06585

29. Undecaprenyl diphosphate synthase, EC 2.5.1.31
   Farnesyl diphosphate + 8 Isopentenyl diphosphate => 8 Diphosphate + Undecaprenyl diphosphate  (cytoplasm)
   Genes: JCM14110_RS01905

Subsystem: Cell wall biosynthesis